1310.8 (emmamglass/Bacterial_Pathogens_GENRE_Database), a genome-scale metabolic model of Streptococcus sobrinus: subsystems with one or two reactions
The model file names no subsystems; reactions are grouped by the subsystem or pathway that their identifiers have in BiGG, VMH, KEGG or MetaCyc, so a group may be only a fragment of its pathway.
Gene identifiers with a prefix, such as achr:C2U31_11105, appear to be sequence matches in KEGG and can belong to other species.

Taurine and hypotaurine metabolism
- Acetate + ATP <=> Acetylphosphate + ADP in the cytosol. Acetate Kinase (Ec:2.7.2.1) (EC 2.7.2.15), encoded by achr:C2U31_11105 or ssob:DK181_00940.
- Phosphate + Acetyl-CoA <=> CoA + Acetylphosphate in the cytosol. Acetyl-Coa:Phosphate Acetyltransferase (EC 2.3.1.8), encoded by ssob:DK181_05785.

Naphthalene degradation
- (2-Naphthyl)methanol + NAD <=> 2-Naphthaldehyde + NADH + H+ in the cytosol. Alcohol:Nad+ Oxidoreductase (EC 1.1.1.1), encoded by lpt:zj316_0295 or smu:SMU_1867c or ssob:DK181_09385 or esi:Exig_1536 or sca:SCA_2269.
- 1-Naphthalenemethanol + NAD <=> 1-Naphthaldehyde + NADH + H+ in the cytosol. 1-Hydroxymethylnaphthalene:Nad+ Oxidoreductase (EC 1.1.1.1), encoded by lpt:zj316_0295 or smu:SMU_1867c or ssob:DK181_09385 or esi:Exig_1536 or sca:SCA_2269.

Tyrosine metabolism
- 3,4-Dihydroxymandelaldehyde + NADH + H+ <=> 3,4-Dihydroxyphenylethyleneglycol + NAD in the cytosol. 3,4-Dihydroxyphenylglycolaldehyde Reductase (EC 1.1.1.1), encoded by lpt:zj316_0295 or smu:SMU_1867c or ssob:DK181_09385 or esi:Exig_1536 or sca:SCA_2269.
- 3-Fumarylpyruvate + H2O => Pyruvate + H+ + Fumarate in the cytosol. 3-Fumarylpyruvate Fumarylhydrolase (EC 3.7.1.-, 3.7.1.20, 3.7.1.5), encoded by blut:EW640_13100.

Retinol metabolism
- Retinol + NAD <=> Retinal + NADH + H+ in the cytosol. Retinol Dehydrogenase (EC 1.1.1.1, 1.1.1.105), encoded by lpt:zj316_0295 or smu:SMU_1867c or esi:Exig_1536 or anp:FK178_02555 or sca:SCA_2269.

molybdenum cofactor biosynthesis
- Molybdopterin + ATP <=> 5'-O-{[({[(5aR,8R,9aR)-2-amino-4-oxo-6-sulfanyl-7-sulfido-3,5,5a,8,9a,10-hexahydro-4H-pyrano[3,2-g]pteridin-8-yl]methoxy}phosphinato)oxy]phosphinato}adenosine + PPi in the cytosol. ATP:molybdopterin adenylyltransferase (EC 2.7.7.75), encoded by rpne:NCTC8284_03738.
- Molybdate + 5'-O-{[({[(5aR,8R,9aR)-2-amino-4-oxo-6-sulfanyl-7-sulfido-3,5,5a,8,9a,10-hexahydro-4H-pyrano[3,2-g]pteridin-8-yl]methoxy}phosphinato)oxy]phosphinato}adenosine + H+ <=> Mo-molybdopterin + H2O + AMP in the cytosol. Adenylyl-Molybdopterin:Molybdate Molybdate Transferase (Amp-Forming) (EC 2.10.1.1), encoded by iva:Isova_2221 or aai:AARI_04680.

Ascorbate and aldarate metabolism
- L-Ascorbate + Protein N-pros-phosphohistidine <=> L-Ascorbate 6-phosphate + Protein histidine in the cytosol. rxn07486 (EC 2.7.1.69), encoded by smc:SmuNN2025_1460 or jpo:G7058_03720 or ssob:DK181_01740 or ssob:DK181_08260 or egv:EGCR1_15425 or ssob:DK181_01735 or smu:SMU_270 or ssob:DK181_01745 or bli:BL01774.
- Glucurone + 2 H2O + NAD <=> D-Glucarate + NADH + 3 H+ in the cytosol. D-Glucuronolactone:NAD+ oxidoreductase (EC 1.2.1.3), encoded by sld:T261_0279.

Steroid hormone biosynthesis
- Estrone 3-sulfate + H2O => Estrone + Sulfate + H+ in the cytosol. Estrone 3-sulfate sulfohydrolase (EC 3.1.6.1, 3.1.6.2), encoded by vir:X953_15095.

pyruvate fermentation to acetate and lactate I
- NAD + CoA + Pyruvate <=> NADH + CO2 + Acetyl-CoA in the cytosol. Pyruvate Dehydrogenase (EC 1.2.1.-, 1.2.1.M10, 1.2.4.1), encoded by ssob:DK181_07170 or ptv:AA957_02335 or ssob:DK181_07165 or ssob:DK181_07160 or ssob:DK181_07155.

N-Glycan biosynthesis
- GDP-mannose + Dolichyl phosphate + H+ <=> Dolichyl phosphate D-mannose + GDP in the cytosol. GDPmannose:dolichyl-phosphate O-beta-D-mannosyltransferase (EC 2.4.1.83), encoded by mag:amb1082 or tba:TERMP_01739.

trehalose degradation I (low osmolarity)
- H2O + Trehalose 6-phosphate <=> beta-D-Glucose + beta-D-Glucose 6-phosphate in the cytosol. R06113 (EC 3.2.1.122, 3.2.1.93), encoded by ssob:DK181_09935.

Phenylpropanoid biosynthesis
- 5-Hydroxyferuloyl-CoA + S-Adenosyl-L-methionine <=> Sinapoyl-CoA + S-Adenosyl-homocysteine + H+ in the cytosol. S-Adenosyl-L-Methionine:Caffeoyl-Coa 3-O-Methyltransferase (EC 2.1.1.104), encoded by cgh:CGC50_08375.
- beta-D-Glucosyl-2-coumarinate + H2O <=> 2-Coumarinate + beta-D-Glucose in the cytosol. Beta-D-Glucosyl-2-Coumarinate Glucohydrolase (EC 3.2.1.21), encoded by now:GBF35_11770 or xhy:FZ025_16700 or noa:BKM31_32915.

Caprolactam degradation
- 2-Oxepanone + H2O => 6-Hydroxyhexanoate + H+ in the cytosol. epsilon-Caprolactone lactonohydrolase (EC 3.1.1.-, 3.1.1.17), encoded by lmoi:VV02_08280 or mhey:H2LOC_009330.
- FADH2 + 5-Carboxy-2-pentenoyl-CoA => Adipyl-CoA + FAD in the cytosol. dicarboxylate acyl-coa dehydrogenase (c6:0) (EC 1.3.99.-), encoded by mmal:CKJ54_06910.

Biosynthesis of siderophore group nonribosomal peptides
- Isochorismate => SALC + Pyruvate in the cytosol. Isochorismate Pyruvate-Lyase (Salicylate-Forming) (EC 4.2.99.21), encoded by ssob:DK181_03080.

Lipoic acid metabolism
- (R)-Lipoic acid + ATP => PPi + Lipoyl-AMP in the cytosol. ATP:lipoate adenylyltransferase (EC 2.7.7.63), encoded by ssob:DK181_07150.
- Lipoyl-AMP + Apoprotein <=> Protein N6-(lipoyl)lysine + AMP + 2 H+ in the cytosol. rxn07585 (EC 2.7.7.63), encoded by ssob:DK181_07150.

Biosynthesis of ansamycins
- Aminofructose 6-phosphate + ribose-5-phosphate <=> Iminoerythrose 4-phosphate + Sedoheptulose7-phosphate in the cytosol. 1-deoxy-1-imino-D-erythrose 4-phosphate synthase (EC 2.2.1.1), encoded by apv:Apar_0129 or ssob:DK181_01750.

Carbon fixation in photosynthetic organisms
- D-fructose-6-phosphate + Glyceraldehyde3-phosphate <=> D-Xylulose5-phosphate + D-Erythrose4-phosphate in the cytosol. Transketolase, Putative (EC 2.2.1.1), encoded by apv:Apar_0129 or ssob:DK181_01750.
- Glycerone-phosphate + D-Erythrose4-phosphate <=> Sedoheptulose 1,7-bisphosphate in the cytosol. Sedoheptulose 1,7-Bisphosphate D-Glyceraldehyde-3-Phosphate-Lyase (EC 4.1.2.-, 4.1.2.13), encoded by ssob:DK181_01055 or ssob:DK181_09700.

glycerol degradation V
- Glycerone + Phosphoenolpyruvate => Pyruvate + Glycerone-phosphate in the cytosol. Phosphoenolpyruvate:glycerone phosphotransferase (EC 2.7.1.121), encoded by cai:Caci_1098 or ssob:DK181_02455 or ssob:DK181_02450 or ssob:DK181_02445.

superpathway of seleno-compound metabolism
- O-Acetyl-L-serine + Selenide <=> Selenocysteine + Acetate in the cytosol. O3-Acetyl-L-serine acetate-lyase (adding hydrogen sulfide) (EC 2.5.1.47), encoded by ssob:DK181_08865.

Butirosin and neomycin biosynthesis
- NAD + FMNH2 <=> NADH + FMN + H+ in the cytosol. FMNH2:NAD+ oxidoreductase (EC 1.5.1.-, 1.5.1.29, 1.5.1.39), encoded by ldb:Ldb2060 or lpw:LpgJCM5343_16820.

Lysine degradation
- 5-Oxopentanoate + H2O + NAD <=> Glutarate + NADH + 2 H+ in the cytosol. glutarate-semialdehyde:NAD+ oxidoreductase (EC 1.2.1.20), encoded by ssob:DK181_00405.

cyanate degradation
- H+ + H2CO3 <=> H2O + CO2 in the cytosol. Carbonic acid hydro-lyase (EC 4.2.1.1), encoded by ssob:DK181_01230.

Phosphonate and phosphinate metabolism
- Demethylphosphinothricin + Acetyl-CoA <=> N-Adpt + CoA + H+ in the cytosol. acetyl-CoA:demethylphosphinothricin N-acetyltransferase (EC 2.3.1.-, 2.3.1.183), encoded by sxi:SXIM_43020.

beta-Alanine metabolism
- 3-Hydroxypropanoyl-CoA <=> Acrylyl-CoA + H2O in the cytosol. 3-Hydroxypropionyl-CoA hydro-lyase (EC 4.2.1.116, 4.2.1.17), encoded by dex:HWD60_13890.
- 3-Aminopropanal + H2O + NAD <=> beta-Alanine + NADH + 2 H+ in the cytosol. 3-aminopropanal:NAD+ oxidoreductase (EC 1.2.1.-, 1.2.1.19, 1.2.1.3), encoded by sld:T261_0279.

unsaturated, even numbered fatty acid beta-oxidation
- 3-Hydroxybutanoyl-CoA <=> H2O + Crotonyl-CoA in the cytosol. Atech2 (EC 4.2.1.119, 4.2.1.17, 4.2.1.55), encoded by dex:HWD60_13890.

Glycosphingolipid biosynthesis - ganglio series
- GM2 + H2O <=> N-Acetyl-beta-D-galactosamine + GM3 in the cytosol. N-Acetyl-D-galactosaminyl-(N-acetylneuraminyl)-D-galactosyl-D- glucosylceramide N-acetylhexosaminohydrolase (EC 3.2.1.52), encoded by fbe:FF125_09250.

Fluorobenzoate degradation
- 5-Fluoromuconolactone + H2O <=> F- + 2 H+ + Maleylacetate in the cytosol. 5-fluoromuconolactone lactonohydrolase (EC 3.1.1.45), encoded by llu:AKJ09_01258.
- 4-Fluoromuconolactone + H2O <=> 2 H+ + F- + Maleylacetate in the cytosol. 4-fluoromuconolactone lactonohydrolase (EC 3.1.1.45), encoded by llu:AKJ09_01258.

Toluene degradation
- 2-Chloro-5-methyl-cis-dienelactone + H2O <=> 2-Chloro-5-methylmaleylacetate + H+ in the cytosol. Dienelactone Hydrolase (EC 3.1.1.45), encoded by llu:AKJ09_01258.
- 3-Chloro-2-methylmaleylacetate + H+ => 3-Chloro-2-methyldienelactone + H2O in the cytosol. Dienelactone Hydrolase (EC 3.1.1.45), encoded by llu:AKJ09_01258.

lactose degradation II
- 3-Ketolactose + H2O <=> 3-Keto-beta-D-galactose + beta-D-Glucose in the cytosol. 3-Ketolactose Hydrolase (EC 3.2.1.23), encoded by lrs:PX52LOC_03356.

Insect hormone biosynthesis
- Farnesal <=> Farnesoic acid in the cytosol. rxn11532, encoded by sld:T261_0279.

Steroid degradation
- Cholesterol + NAD <=> Cholestenone + NADH + H+ in the cytosol. Cholesterol:Nad+ 3-Oxidoreductase (EC 1.1.1.145, 5.3.3.1), encoded by mter:4434518_01040.

superpathway of cytosolic glycolysis (plants), pyruvate dehydrogenase and TCA cycle
- NAD + CoA + 2-Oxoglutarate <=> NADH + CO2 + Succinyl-CoA in the cytosol. 2-Oxoglutarate dehydrogenase complex (EC 1.2.1.M9, 1.2.4.2, 1.8.1.4), encoded by ssob:DK181_07155.

Penicillin and cephalosporin biosynthesis
- Penam + H2O <=> Penicilloic acid + H+ in the cytosol. Penicillin hydrolase (EC 3.5.2.6), encoded by ssob:DK181_00055 or ssah:HSISS4_00675.

enterobacterial common antigen biosynthesis
- UDP-N-acetylglucosamine + Undecaprenylphosphate <=> Undecaprenyl diphospho N-acetyl-glucosamine + UMP in the cytosol. Udp-N-Acetyl-D-Glucosamine:Undecaprenyl-Phosphate N-Acetyl-D-Glucosamine Phosphotransferase (EC 2.7.8.33), encoded by ssob:DK181_01195.

Synthesis and degradation of ketone bodies
- Acetoacetyl-CoA + H2O + Acetyl-CoA => CoA + H+ + HMG-CoA in the cytosol. Hydroxymethylglutaryl Coa Synthase, Mitochondrial (EC 2.3.3.10, 4.1.3.5), encoded by ssob:DK181_05750.

Biotin metabolism
- BIOT + ATP => Biotinyl-5-AMP + PPi in the cytosol. Biotin:CoA ligase (AMP-forming) (EC 6.2.1.11, 6.3.4.10, 6.3.4.11), encoded by ssob:DK181_04590.
- Apo-[carboxylase] + Biotinyl-5-AMP <=> AMP + 2 H+ + Holo-[carboxylase] in the cytosol. Biotinyl-5'-AMP:apo-[carboxylase] ligase (AMP-forming) (EC 6.3.4.10, 6.3.4.11, 6.3.4.15), encoded by ssob:DK181_04590.

Zeatin biosynthesis
- tRNA + DMAPP <=> tRNA containing 6-isopentenyladenosine + PPi in the cytosol. delta2-isopentenyl-diphosphate:tRNA isopentenyltransferase (EC 2.5.1.75), encoded by ssob:DK181_07720.

hydrogen sulfide biosynthesis II (mammalian)
- L-Cysteine <=> H2S + (2R)-2-azaniumyl-4-{[(2R)-2-azaniumyl-2-carboxylatoethyl]sulfanyl}butanoate in the cytosol. rxn45238_c, no gene assigned.

peptidoglycan biosynthesis II (staphylococci)
- 2 [N-acetylglucosamine-N-acetylmuramoyl-L-alanyl-D-glutamyl-L-lysyl-(Gly5)-D-alanyl-D-alanine]2 diphospho-undecaprenyl + 3 H2O => N-acetylglucosamine--N-acetylmuramoyl-(tetrapeptide) diphospho-undecaprenol dimer with D,D cross-link (S. aureus) + 4 D-Alanine + Bactoprenyl diphosphate in the cytosol. RXN-11065 (EC 3.4.16.4), no gene assigned.
- 2 [N-acetylglucosamine-N-acetylmuramoyl-L-alanyl-D-glutamyl-L-lysyl-(Gly5)-D-alanyl-D-alanine]2 diphospho-undecaprenyl <=> D-Alanine + N-acetylglucosamine--N-acetylmuramoyl-(tetrapeptide) diphospho-undecaprenol dimer with D,D cross-link (S. aureus) in the cytosol. rxn44448_c, no gene assigned.

poly(ribitol phosphate) wall teichoic acid biosynthesis I (B. subtilis)
- UDP-N-acetyl-D-mannosamine + Undecaprenyl diphospho N-acetyl-glucosamine <=> N-Acetyl-beta-D-mannosaminyl-1,4-N-acetyl-D- glucosaminyldiphosphoundecaprenol + UDP in the cytosol. Udp-N-Acetyl-D-Mannosamine:N-Acetyl-Beta-D-Glucosaminyldiphosphoundecaprenol Beta-1,4-N-Acetylmannosaminyltransferase (EC 2.4.1.187), no gene assigned.

poly(glycerol phosphate) wall teichoic acid biosynthesis
- CMP => CDPglycerol in the cytosol. CDPglycerol:poly(glycerophosphate) glycerophosphotransferase (EC 2.7.8.12), no gene assigned.

phosphatidylcholine biosynthesis VI
- CDP-DAG + Choline <=> CMP + H+ in the cytosol. rxn40612_c (EC 2.7.8.24), no gene assigned.
- Choline + CDP-DAG <=> CMP + H+ + Lecithin in the cytosol. Phosphatidylcholine Synthase (EC 2.7.8.24), no gene assigned.

stearate biosynthesis III (fungi)
- H+ + Malonyl-acyl-carrierprotein- + Palmitoyl-ACP <=> CO2 + ACP + 3-Oxostearoyl-[acp] in the cytosol. Hexadecanoyl-[acyl-carrier-protein]:malonyl-[acyl-carrier-protein]  C-acyltransferase, no gene assigned.

muropeptide degradation
- L-alanine-D-glutamate <=> L-alanine-L-glutamate in the cytosol. L-alanyl-gamma-glutamate epimerase (EC 5.1.1.-, 5.1.1.20), no gene assigned.
- L-alanine-L-glutamate + H2O <=> L-Glutamate + L-Alanine in the cytosol. L-alanyl-gamma-L-glutamate peptidase (EC 3.4.13.18), no gene assigned.

iron reduction and absorption
- 2 Fe2+ [extracellular] <=> 2 Fe2+ [cytosol]. RXN-9458.ce, no gene assigned.

superpathway of coenzyme A biosynthesis III (mammals)
- ADP + H+ => ATP + PAN in the cytosol. type III pantothenate kinase (EC 2.7.1.33), no gene assigned.

lovastatin biosynthesis
- 11 NADPH + S-Adenosyl-L-methionine + Acetyl-CoA + 18 H+ + 8 Malonyl-CoA => Dihydromonacolin L + 6 H2O + 11 NADP + 9 CoA + 8 CO2 + S-Adenosyl-homocysteine in the cytosol. Acyl-Coa:Malonyl-Coa C-Acyltransferase (Decarboxylating, Oxoacyl- And Enoyl-Reducing, Thioester-Hydrolysing) (EC 2.3.1.161), no gene assigned.

hydrogen production I
- 2 H2 + 2 Oxidized-ferredoxins + NAD <=> 2 Reduced-ferredoxins + NADH + 3 H+ in the cytosol. bifurcating [FeFe] hydrogenase (EC 1.12.1.4), no gene assigned.

nitrite-dependent anaerobic methane oxidation
- 2 NO <=> O2 + N2 in the cytosol. R09996, no gene assigned.

nitrogen fixation II (flavodoxin)
- 6 Reduced-flavodoxins + H2O + ATP + 7 H+ + N2 <=> 6 Oxidized-flavodoxins + ADP + Phosphate + 2 NH3 in the cytosol. Reduced Flavodoxin:Dinitrogen Oxidoreductase (Atp-Hydrolysing) (EC 1.19.6.1), no gene assigned.

nitrogen fixation I (ferredoxin)
- 16 H2O + 16 ATP + N2 + 8 Reduced-ferredoxins <=> 16 ADP + 16 Phosphate + 2 NH3 + 6 H+ + H2 + 8 Oxidized-ferredoxins in the cytosol. NITROGENASE-RXN (EC 1.18.6.1), no gene assigned.

archaetidylserine and archaetidylethanolamine biosynthesis
- 16 Oxidized-ferredoxins + (2S)-2,3-bis{[(3R,7R,11R)-3,7,11,15-tetramethylhexadecyl]oxy}propyl phosphate <=> 16 H+ + 2,3-Bis-O-(geranylgeranyl)glycerol 1-phosphate + 16 Reduced-ferredoxins in the cytosol. rxn45744_c, no gene assigned.